A KEGG organism pathway
Organism: Kwoniella mangroviensis (Eukaryotes > Fungi > Basidiomycetes > Tremellomycetes)
Projected from a reference pathway through KEGG orthologs, so not all of it need apply to this organism.

Reaction sequence 1
1. ADP => dADP. dADP + Thioredoxin disulfide + H2O <=> Thioredoxin + ADP (R02017, EC 1.17.4.1). Catalysed by ribonucleoside-diphosphate reductase subunit M1: I203_104502 (30160367); ribonucleoside-diphosphate reductase subunit M2: I203_105747 (30161372), I203_103052 (30167389).
2. dADP <=> dATP. ATP + dADP <=> ADP + dATP (R01137, EC 2.7.4.6). Catalysed by nucleoside-diphosphate kinase: I203_107305 (30161863), I203_102562 (30163360).
3. New starting compound: GDP => dGDP. dGDP + Thioredoxin disulfide + H2O <=> GDP + Thioredoxin (R02019, EC 1.17.4.1). Catalysed by ribonucleoside-diphosphate reductase subunit M1: I203_104502; ribonucleoside-diphosphate reductase subunit M2: I203_105747, I203_103052.
4. dGDP <=> dGTP. ATP + dGDP <=> ADP + dGTP (R01857, EC 2.7.4.6). Catalysed by nucleoside-diphosphate kinase: I203_107305, I203_102562.
5. New starting compound: CDP => dCDP. dCDP + Thioredoxin disulfide + H2O <=> Thioredoxin + CDP (R02024, EC 1.17.4.1). Catalysed by ribonucleoside-diphosphate reductase subunit M1: I203_104502; ribonucleoside-diphosphate reductase subunit M2: I203_105747, I203_103052.
6. dCDP <=> dCTP. ATP + dCDP <=> ADP + dCTP (R02326, EC 2.7.4.6). Catalysed by nucleoside-diphosphate kinase: I203_107305, I203_102562.
7. New starting compound: UDP <=> dUDP. dUDP + Thioredoxin disulfide + H2O <=> Thioredoxin + UDP (R02018, EC 1.17.4.1). Catalysed by ribonucleoside-diphosphate reductase subunit M1: I203_104502; ribonucleoside-diphosphate reductase subunit M2: I203_105747, I203_103052.
8. dUDP <=> dUTP. ATP + dUDP <=> ADP + dUTP (R02331, EC 2.7.4.6). Catalysed by nucleoside-diphosphate kinase: I203_107305, I203_102562.

Reaction sequence 2
1. UDP <=> dUDP. Reaction R02018 (I203_104502, I203_105747, I203_103052), as in step 7 of reaction sequence 1.
2. dUDP <=> dUTP. Reaction R02331 (I203_107305, I203_102562), as in step 8 of reaction sequence 1.
3. dUTP => dUMP. dUTP + H2O <=> dUMP + Diphosphate (R02100, EC 3.6.1.23). Catalysed by dUTP diphosphatase: I203_106667 (30166649).
4. dUMP => dTMP. dUMP + 5,10-Methylenetetrahydrofolate <=> Dihydrofolate + dTMP (R02101, EC 2.1.1.45). Catalysed by thymidylate synthase: I203_107142 (30161703).
5. dTMP => dTDP. ATP + dTMP <=> ADP + dTDP (R02094, EC 2.7.4.9). Catalysed by dTMP kinase: I203_106460 (30167548).
6. dTDP <=> dTTP. ATP + dTDP <=> ADP + dTTP (R02093, EC 2.7.4.6). Catalysed by nucleoside-diphosphate kinase: I203_107305, I203_102562.

Reaction sequence 3
1. IMP => N6-(1,2-Dicarboxyethyl)-AMP. GTP + IMP + L-Aspartate <=> GDP + Orthophosphate + N6-(1,2-Dicarboxyethyl)-AMP (R01135, EC 6.3.4.4). Catalysed by adenylosuccinate synthase: I203_106450 (30167538).
2. N6-(1,2-Dicarboxyethyl)-AMP => AMP. N6-(1,2-Dicarboxyethyl)-AMP <=> Fumarate + AMP (R01083, EC 4.3.2.2). Catalysed by adenylosuccinate lyase: I203_102478 (30166408).
3. AMP <=> ADP. ATP + AMP <=> 2 ADP (R00127, EC 2.7.4.3). Catalysed by adenylate kinase: I203_105815 (30161440); adenylate kinase: I203_101109 (30162556). Alternatively: Nucleoside triphosphate + AMP <=> NDP + ADP (R00333, EC 2.7.4.10). Catalysed by nucleoside-triphosphate--adenylate kinase: I203_107398 (30161963).
4. ADP <=> ATP. ATP + NDP <=> ADP + Nucleoside triphosphate (R00331, EC 2.7.4.6). Catalysed by nucleoside-diphosphate kinase: I203_107305, I203_102562.

Reaction sequence 4
1. IMP => Xanthosine 5'-phosphate. IMP + NAD+ + H2O <=> Xanthosine 5'-phosphate + NADH + H+ (R01130, EC 1.1.1.205). Catalysed by IMP dehydrogenase: I203_105610 (30161237).
2. Xanthosine 5'-phosphate => GMP. ATP + Xanthosine 5'-phosphate + Ammonia <=> AMP + Diphosphate + GMP (R01230, EC 6.3.5.2). Catalysed by GMP synthase (glutamine-hydrolysing): I203_106214 (30164501). Alternatively: ATP + Xanthosine 5'-phosphate + L-Glutamine + H2O <=> AMP + Diphosphate + GMP + L-Glutamate (R01231, EC 6.3.5.2). Catalysed by GMP synthase (glutamine-hydrolysing): I203_106214.
3. GMP <=> GDP. ATP + GMP <=> ADP + GDP (R00332, EC 2.7.4.8). Catalysed by guanylate kinase: I203_106229 (30164516).
4. GDP <=> GTP. ATP + GDP <=> ADP + GTP (R00330, EC 2.7.4.6). Catalysed by nucleoside-diphosphate kinase: I203_107305, I203_102562.

Reaction sequence 5
1. UMP <=> UDP. ATP + UMP <=> ADP + UDP (R00158, EC 2.7.4.14). Catalysed by UMP-CMP kinase: I203_100099 (30167752).
2. UDP <=> UTP. ATP + UDP <=> ADP + UTP (R00156, EC 2.7.4.6). Catalysed by nucleoside-diphosphate kinase: I203_107305, I203_102562.
3. UTP => CTP. ATP + UTP + Ammonia <=> ADP + Orthophosphate + CTP (R00571, EC 6.3.4.2). Catalysed by CTP synthase: I203_101817 (30167197). Alternatively: ATP + UTP + L-Glutamine + H2O <=> ADP + Orthophosphate + CTP + L-Glutamate (R00573, EC 6.3.4.2). Catalysed by CTP synthase: I203_101817.
4. CTP <=> CDP. ATP + CDP <=> ADP + CTP (R00570, EC 2.7.4.6). Catalysed by nucleoside-diphosphate kinase: I203_107305, I203_102562.

Reaction sequence 6 (genes listed for only part of it)
1. GMP => Guanosine. GMP + H2O <=> Guanosine + Orthophosphate (R01227, EC 3.1.3.5). Catalysed by 5'-nucleotidase: I203_105336 (30160966).
2. Guanosine <=> Guanine. Reaction R02147. No gene is listed for this step.
3. Guanine => Xanthine. Guanine + H2O <=> Xanthine + Ammonia (R01676, EC 3.5.4.3). Catalysed by guanine deaminase: I203_101705 (30167084).
4. Xanthine => Urate. Reaction R02103 or R02107. No gene is listed for this step.

Further reactions
* AMP => IMP. AMP + H2O <=> IMP + Ammonia (R00181, EC 3.5.4.6). Catalysed by AMP deaminase: I203_106547 (30166770).
* IMP => Inosine. IMP + H2O <=> Inosine + Orthophosphate (R01126, EC 3.1.3.5). Catalysed by 5'-nucleotidase: I203_105336.
* AMP => Adenosine. AMP + H2O <=> Adenosine + Orthophosphate (R00183, EC 3.1.3.5). Catalysed by 5'-nucleotidase: I203_105336.
* Adenine <=> AMP. AMP + Diphosphate <=> Adenine + 5-Phospho-alpha-D-ribose 1-diphosphate (R00190, EC 2.4.2.7). Catalysed by adenine phosphoribosyltransferase: I203_107658 (30162219).
* dGMP => Deoxyguanosine. dGMP + H2O <=> Deoxyguanosine + Orthophosphate (R01968, EC 3.1.3.5, 3.1.3.89). Catalysed by 5'-nucleotidase: I203_105336; 5'-deoxynucleotidase: I203_107678 (30162239).
* dGMP <=> dGDP. ATP + dGMP <=> ADP + dGDP (R02090, EC 2.7.4.8). Catalysed by guanylate kinase: I203_106229.
* Uracil => UMP. UMP + Diphosphate <=> Uracil + 5-Phospho-alpha-D-ribose 1-diphosphate (R00966, EC 2.4.2.9). Catalysed by uracil phosphoribosyltransferase: I203_102805 (30163592), I203_102807 (30163594).
* UMP => Uridine. UMP + H2O <=> Uridine + Orthophosphate (R00963, EC 3.1.3.5). Catalysed by 5'-nucleotidase: I203_105336.
* Uridine => UMP. ATP + Uridine <=> ADP + UMP (R00964, EC 2.7.1.48). Catalysed by uridine kinase: I203_104988 (30159881).
* Uridine => UMP. GTP + Uridine <=> GDP + UMP (R00968, EC 2.7.1.48). Catalysed by uridine kinase: I203_104988.
* CMP => Cytidine. CMP + H2O <=> Cytidine + Orthophosphate (R00511, EC 3.1.3.5). Catalysed by 5'-nucleotidase: I203_105336.
* Cytidine => CMP. ATP + Cytidine <=> ADP + CMP (R00513, EC 2.7.1.48). Catalysed by uridine kinase: I203_104988.
* CMP <=> CDP. ATP + CMP <=> ADP + CDP (R00512, EC 2.7.4.14). Catalysed by UMP-CMP kinase: I203_100099.
* Cytidine => CMP. GTP + Cytidine <=> GDP + CMP (R00517, EC 2.7.1.48). Catalysed by uridine kinase: I203_104988.
* Cytidine => Uridine. Cytidine + H2O <=> Uridine + Ammonia (R01878, EC 3.5.4.5). Catalysed by cytidine deaminase: I203_106499 (30166818).
* dCMP => dUMP. dCMP + H2O <=> dUMP + Ammonia (R01663, EC 3.5.4.12). Catalysed by dCMP deaminase: I203_107990 (30164697).
* dUMP => dUDP. ATP + dUMP <=> ADP + dUDP (R02098, EC 2.7.4.9). Catalysed by dTMP kinase: I203_106460.
* dUMP => Deoxyuridine. dUMP + H2O <=> Deoxyuridine + Orthophosphate (R02102, EC 3.1.3.5, 3.1.3.89). Catalysed by 5'-nucleotidase: I203_105336; 5'-deoxynucleotidase: I203_107678.
* dCMP => Deoxycytidine. dCMP + H2O <=> Deoxycytidine + Orthophosphate (R01664, EC 3.1.3.5, 3.1.3.89). Catalysed by 5'-nucleotidase: I203_105336; 5'-deoxynucleotidase: I203_107678.
* dCMP <=> dCDP. ATP + dCMP <=> ADP + dCDP (R01665, EC 2.7.4.14). Catalysed by UMP-CMP kinase: I203_100099.
* Deoxycytidine => Deoxyuridine. Deoxycytidine + H2O <=> Deoxyuridine + Ammonia (R02485, EC 3.5.4.5). Catalysed by cytidine deaminase: I203_106499.
* dTMP => Thymidine. dTMP + H2O <=> Thymidine + Orthophosphate (R01569, EC 3.1.3.5, 3.1.3.89). Catalysed by 5'-nucleotidase: I203_105336; 5'-deoxynucleotidase: I203_107678.
* Adenosine <=> AMP. ATP + Adenosine <=> ADP + AMP (R00185, EC 2.7.1.20). Catalysed by adenosine kinase: I203_107698 (30162260).
* Xanthosine 5'-phosphate => Xanthosine. Xanthosine 5'-phosphate + H2O <=> Xanthosine + Orthophosphate (R02719, EC 3.1.3.5). Catalysed by 5'-nucleotidase: I203_105336.
* XTP => Xanthosine 5'-phosphate. XTP + H2O <=> Xanthosine 5'-phosphate + Diphosphate (R02720, EC 3.6.1.66). Catalysed by XTP/dITP diphosphohydrolase: I203_104101 (30166220).
* dIDP <=> dITP. ATP + dIDP <=> ADP + dITP (R03530, EC 2.7.4.6). Catalysed by nucleoside-diphosphate kinase: I203_107305, I203_102562.
* dITP => 2'-Deoxyinosine 5'-phosphate. dITP + H2O <=> 2'-Deoxyinosine 5'-phosphate + Diphosphate (R03531, EC 3.6.1.66). Catalysed by XTP/dITP diphosphohydrolase: I203_104101.
* 2'-Deoxyinosine 5'-phosphate => Deoxyinosine. 2'-Deoxyinosine 5'-phosphate + H2O <=> Deoxyinosine + Orthophosphate (R12958, EC 3.1.3.5, 3.1.3.89). Catalysed by 5'-nucleotidase: I203_105336; 5'-deoxynucleotidase: I203_107678.
* IDP <=> ITP. ATP + IDP <=> ADP + ITP (R00722, EC 2.7.4.6). Catalysed by nucleoside-diphosphate kinase: I203_107305, I203_102562.
* dAMP <=> dADP. ATP + dAMP <=> ADP + dADP (R01547, EC 2.7.4.3). Catalysed by adenylate kinase: I203_105815; adenylate kinase: I203_101109.
* dAMP => Deoxyadenosine. dAMP + H2O <=> Deoxyadenosine + Orthophosphate (R02088, EC 3.1.3.5, 3.1.3.89). Catalysed by 5'-nucleotidase: I203_105336; 5'-deoxynucleotidase: I203_107678.

Name of this pathway: Nucleotide metabolism - Kwoniella mangroviensis
KEGG pathway kmg01232
Class: Pathway map

Modules complete in this genome
* Adenine ribonucleotide biosynthesis, IMP => ADP,ATP (M00049)
* Guanine ribonucleotide biosynthesis, IMP => GDP,GTP (M00050)
* Pyrimidine ribonucleotide biosynthesis, UMP => UDP/UTP,CDP/CTP (M00052)
* Deoxyribonucleotide biosynthesis, ADP/GDP/CDP/UDP => dATP/dGTP/dCTP/dUTP (M00053)
* Pyrimidine deoxyribonucleotide biosynthesis, UDP => dTTP (M00938)
